# De Novo Triacylglycerol Biosynthesis TG(i-22:0/i-19:0/a-17:0) (PW167278)

Organism: Bos taurus
Category: Metabolic
Propagated by homology from PW043223

## Summary
A triglyceride (TG, triacylglycerol, TAG, or triacylglyceride) is an ester derived from glycerol and three fatty acids. Triglycerides are the main constituents of body fat in humans and other animals, as well as vegetable fat. They are also present in the blood to enable the bidirectional transference of adipose fat and blood glucose from the liver, and are a major component of human skin oils. (Wikipedia) De novo biosynthesis of triglycerides is also known as the phosphatidic acid pathway, and it is mainly associated with the liver and adipose tissue. All membrane-localized enzymes are coloured dark green in the image. First, dihydroxyacetone phosphate (or glycerone phosphate) from glycolysis is used by the cytosolic enzyme glycerol-3-phosphate dehydrogenase [NAD(+)] to synthesize sn-glycerol 3-phosphate. Second, the mitochondrial outer membrane enzyme glycerol-3-phosphate acyltransferase esterifies an acyl-group to the sn-1 position of sn-glycerol 3-phosphate to form 1-acyl-sn-glycerol 3-phosphate (lysophosphatidic acid or LPA). The next three steps are localized to the endoplasmic reticulum membrane. The enzyme 1-acyl-sn-glycerol-3-phosphate acyltransferase converts LPA into phosphatidic acid (1,2-diacyl-sn-glycerol 3-phosphate) by esterifying an acyl-group to the sn-2 position of the glycerol backbone. Next, magnesium-dependent phosphatidate phosphatase catalyzes the conversion of phosphatidic acid into diacylglycerol. Last, the enzyme diacylglycerol O-acyltransferase synthesizes triacylglycerol from diacylglycerol and a fatty acyl-CoA.

## Reactions among these elements
1. Dihydroxyacetone phosphate + NADH => Glycerol 3-phosphate + NAD; enzyme: Glycerol-3-phosphate dehydrogenase [NAD(+)], cytoplasmic (GPD1)
2. Isodocosanoyl-CoA + Glycerol 3-phosphate => Coenzyme A + LysoPA(i-22:0/0:0); enzyme: Glycerol-3-phosphate acyltransferase (GNPAT)
3. LysoPA(i-22:0/0:0) + Isononadecanoyl-CoA => Coenzyme A + PA(i-22:0/i-19:0); enzyme: 1-Acyl-sn-glycerol-3-phosphate acyltransferase
4. PA(i-22:0/i-19:0) + Water => DG(i-22:0/i-19:0/0:0) + Phosphate; enzyme: Phosphatidate phosphatase
5. DG(i-22:0/i-19:0/0:0) + Anteisoheptadecanoyl-CoA => TG(i-22:0/i-19:0/a-17:0) + Coenzyme A; enzyme: Diacylglycerol O-acyltransferase

## Proteins
Glycerol-3-phosphate dehydrogenase [NAD(+)], cytoplasmic (GPD1, Q5EA88)

## Metabolites
Anteisoheptadecanoyl-CoA; Coenzyme A; DG(i-22:0/i-19:0/0:0); Dihydroxyacetone phosphate; Glycerol 3-phosphate; Hydrogen Ion; Isodocosanoyl-CoA; Isononadecanoyl-CoA; LysoPA(i-22:0/0:0); NAD; NADH; PA(i-22:0/i-19:0); Phosphate; TG(i-22:0/i-19:0/a-17:0); Water